One subsystem of blankName (QuantitativeBiology/ai-hackathon-humangem), a genome-scale metabolic model of Homo sapiens: 80 reactions and 95 genes.

1. carbonate hydro-lyase (carbon-dioxide-forming), EC 4.2.1.1
   CO2 + H2O <-> H+ + HCO3-  (extracellular)
   Genes: CA12 or CA2 or CA9 or CA14 or CA6 or CA4
   Evidence: PMID 10938543, 11493685, 12713833, 12747791, 14640555, 17259996, 17504134, 17826101, 7011879, 7672338

2. carbonate hydro-lyase (carbon-dioxide-forming), EC 4.2.1.1
   CO2 + H2O <-> H+ + HCO3-  (cytosol)
   Genes: CA2 or CA1 or CA3 or CA7 or CA13

3. methanol:hydrogen-peroxide oxidoreductase, EC 1.11.1.6, 1.11.1.7
   H2O2 + methanol -> formaldehyde + 2 H2O  (cytosol)
   Genes: PRDX6 or EPX or CAT or PXDN or LPO
   Evidence: PMID 12054464

4. methanol:NAD+ oxidoreductase, EC 1.1.1.244
   methanol + NAD+ -> formaldehyde + H+ + NADH  (cytosol)
   Genes: ADHFE1 or ADH6 or PTGR3 or ADH1A or ADH7 or ADH1B or ADH5 or ADH4 or ADH1C

5. MAR05127
   NH4+ <-> H+ + NH3  (cytosol)

6. MAR05128
   NH4+ <-> H+ + NH3  (extracellular)

7. Triphosphate phosphohydrolase, EC 3.6.1.25
   H2O + triphosphate -> H+ + Pi + PPi  (cytosol)
   Evidence: PMID 11278456

8. diphosphate phosphohydrolase
   H2O + PPi -> H+ + 2 Pi  (nucleus)
   Genes: LHPP or PPA2 or PRUNE1 or PPA1

9. Triphosphate phosphohydrolase
   H2O + triphosphate -> H+ + Pi + PPi  (mitochondria)

10. MAR08752, EC 1.11.1.7, 1.11.1.8, 1.11.2.2
   H2O2 + methanol -> formaldehyde + 2 H2O  (lysosome)
   Genes: MPO or TPO or PRDX6 or EPX or LPO

11. Ferredoxin:NADP+ oxidoreductase, EC 1.18.1.2
   H+ + NADP+ + 2 reduced ferredoxin <-> NADPH + 2 oxidized ferredoxin  (mitochondria)
   Genes: FDXR

12. Thioredoxin (Ubiquinone 10) Reductase (NADPH), EC 1.8.1.9
   H+ + NADPH + ubiquinone -> NADP+ + ubiquinol  (cytosol)
   Genes: TXNRD1
   Evidence: PMID 12435734, 8577704, 8999974

13. Thioredoxin (Ubiquinone 10) Reductase (NADH), EC 1.8.1.9
   H+ + NADH + ubiquinone -> NAD+ + ubiquinol  (cytosol)
   Genes: TXNRD1
   Evidence: PMID 12435734, 8577704, 8999974

14. Steroyl Coenzyme A, Hydrogen-Donor:Oxygen Oxidoreductase Polyunsaturated Fatty Acid Biosynthesis, EC 1.14.19.1
   2 ferrocytochrome B5 + 2 H+ + O2 + palmitoyl-CoA -> 2 ferricytochrome B5 + 2 H2O + palmitoleoyl-CoA  (cytosol)
   Genes: SCD or SCD5
   Evidence: PMID 15907797, 17530838, 18286258

15. Steroyl Coenzyme A, Hydrogen-Donor:Oxygen Oxidoreductase Polyunsaturated Fatty Acid Biosynthesis, EC 1.14.19.1
   2 ferrocytochrome B5 + 2 H+ + O2 + stearoyl-CoA -> 2 ferricytochrome B5 + 2 H2O + oleoyl-CoA  (cytosol)
   Genes: SCD or SCD5
   Evidence: PMID 15907797, 17530838, 18286258

16. 2-Amino-4-Hydroxy-6- (Erythro-1, 2, 3-Trihydroxypropyl) Dihydropteridine Triphosphate Phosphohydrolase (Alkaline Optimum), EC 3.1.3.1
   3 H2O + 6-[(1S,2R)-1,2-dihydroxy-3-triphosphooxypropyl]-7,8-dihydropterin <-> dihydroneopterin + 2 H+ + 3 Pi  (extracellular)
   Genes: ALPL
   Evidence: PMID 1730777

17. 3, 4-Dihydroxymandelaldehyde:NAD+ Oxidoreductase Tyrosine Metabolism, EC 1.2.1.5
   H2O + NAD+ + 3,4-dihydroxymandelaldehyde <-> 2 H+ + NADH + 3,4-dihydroxymandelate  (mitochondria)
   Genes: ALDH3B1 or ALDH3A1 or ALDH3B2 or ALDH1A3
   Evidence: PMID 10424772, 11958479, 3466164

18. 3, 4-Dihydroxymandelaldehyde:NADP+ Oxidoreductase Tyrosine Metabolism, EC 1.2.1.5
   H2O + NADP+ + 3,4-dihydroxymandelaldehyde -> 2 H+ + NADPH + 3,4-dihydroxymandelate  (mitochondria)
   Genes: ALDH3B1 or ALDH3A1 or ALDH3B2 or ALDH1A3
   Evidence: PMID 11790142, 12604221

19. 3-Methoxy-4-Hydroxyphenylacetaldehyde:NAD+ Oxidoreductase Tyrosine Metabolism, EC 1.2.1.5
   H2O + NAD+ + 3-methoxy-4-hydroxyphenylacetaldehyde <-> 2 H+ + NADH + homovanillate  (mitochondria)
   Genes: ALDH3B1 or ALDH3A1 or ALDH3B2 or ALDH1A3
   Evidence: PMID 17379813, 18621017

20. 3-Methoxy-4-Hydroxyphenylacetaldehyde:NADP+ Oxidoreductase Tyrosine Metabolism, EC 1.2.1.5
   H2O + NADP+ + 3-methoxy-4-hydroxyphenylacetaldehyde -> 2 H+ + NADPH + homovanillate  (mitochondria)
   Genes: ALDH3B1 or ALDH3A1 or ALDH3B2 or ALDH1A3
   Evidence: PMID 1898068

21. 3-Methoxy-4-Hydroxyphenylglycolaldehyde:NAD+ Oxidoreductase Tyrosine Metabolism, EC 1.2.1.5
   H2O + NAD+ + 3-methoxy-4-hydroxyphenylglycolaldehyde <-> 2 H+ + NADH + vanillylmandelate  (mitochondria)
   Genes: ALDH3B1 or ALDH3A1 or ALDH3B2 or ALDH1A3
   Evidence: PMID 17379813, 18621017

22. 3-Methoxy-4-Hydroxyphenylglycolaldehyde:NADP+ Oxidoreductase Tyrosine Metabolism, EC 1.2.1.5
   H2O + NADP+ + 3-methoxy-4-hydroxyphenylglycolaldehyde -> 2 H+ + NADPH + vanillylmandelate  (mitochondria)
   Genes: ALDH3B1 or ALDH3A1 or ALDH3B2 or ALDH1A3
   Evidence: PMID 17379813, 18621017

23. Uroporphyrinogen I Carboxy-Lyase, EC 4.1.1.37
   4 H+ + uroporphyrinogen I <-> 4 CO2 + coproporphyrinogen I  (extracellular)
   Genes: UROD
   Evidence: PMID 17360334

24. Sterol O-Acyltransferase, EC 2.3.1.26
   cholesterol + (2E)-hexadecenoyl-CoA -> cholesterol-ester-palmn + CoA  (endoplasmic reticulum)
   Genes: SOAT1 or SOAT2
   Evidence: PMID 2760547, 7822296, 9242919

25. Glycerol-3-Phosphate 1-O-Acyltransferase, EC 2.3.1.15
   sn-glycerol-3-phosphate + (2E)-hexadecenoyl-CoA -> 1-acylglycerol-3P-palmn + CoA  (cytosol)
   Genes: GPAT3 or GPAT4
   Evidence: PMID 12573444, 17170135, 17389595

26. D-Galactosyl-N-Acetyl-D-Galactosaminyl- (N-Acetylneuraminyl)-D- Galactosyl-D-Glucosylceramide Galactohydrolase, EC 3.2.1.23
   H2O + GM1 -> galactose + GM2  (extracellular)
   Genes: GLB1
   Evidence: PMID 12133002, 4475632, 5810070

27. 2-Deoxyuridine 5-Diphosphate:Oxidized-Thioredoxin 2-Oxidoreductase, EC 1.17.4.1
   dADP + H2O + oxidized thioredoxin -> ADP + thioredoxin  (mitochondria)
   Genes: (RRM2B and TXN2 and RRM1 and RRM2) or (RRM2B and TXN and RRM1 and RRM2)
   Evidence: PMID 5553404, 5671058

28. 2-Deoxyuridine 5-Diphosphate:Oxidized-Thioredoxin 2-Oxidoreductase, EC 1.17.4.1
   dGDP + H2O + oxidized thioredoxin -> GDP + thioredoxin  (mitochondria)
   Genes: (RRM2B and TXN2 and RRM1 and RRM2) or (RRM2B and TXN and RRM1 and RRM2)
   Evidence: PMID 5553404, 5671058

29. Long-Chain-Acyl Coenzyme A Dehydrogenase, EC 2.3.1.86
   gamma-linolenoyl-CoA + 4 H+ + 2 malonyl-CoA + 2 NADPH + 2 O2 -> 4 CO2 + 2 CoA + dihomo-gamma-linolenoyl-CoA + 2 H2O + 2 NADP+  (endoplasmic reticulum)

30. Dihydrolipoyl Dehydrogenase, EC 1.8.1.4
   H+ + H2O2 + thiocyanate <-> H2O + hypothiocyanite  (extracellular)
   Genes: LPO
   Evidence: PMID 11013238, 9665099

31. Dihydrolipoyl Dehydrogenase, EC 1.8.1.4
   H+ + H2O2 + thiocyanate <-> H2O + hypothiocyanite  (lysosome)
   Genes: MPO or PRDX6
   Evidence: PMID 11013238, 9665099

32. MAR02639
   H2O + beta-casomorphin <-> isoleucine + beta-casomorphin (1-6)  (extracellular)
   Genes: ACE2
   Evidence: PMID 10969042, 11815627

33. MAR02641, EC 3.1.6.2
   H2O + neocasomorphin <-> isoleucine + neocasomorphin (1-5)  (extracellular)
   Genes: ACE2
   Evidence: PMID 10969042, 11815627

34. MAR02643
   H2O + apelin-13 <-> phenylalanine + apelin-(1-12)  (extracellular)
   Genes: ACE2
   Evidence: PMID 10969042, 11384769, 11815627

35. Chymase, EC 3.4.21.39
   2 H2O + kinetensin <-> leucine + phenylalanine + kinetensin 1-7  (extracellular)
   Genes: CMA1
   Evidence: PMID 1800960

36. Carboxypeptidase A, EC 3.4.17.1
   H2O + kinetensin <-> leucine + kinetensin 1-8  (extracellular)
   Genes: CPA1 or CPA2 or CPA5 or CPA6
   Evidence: PMID 1800960

37. Carboxypeptidase A, EC 3.4.17.1
   H2O + neuromedin N <-> leucine + neuromedin N(1-4)  (extracellular)
   Genes: CPA1 or CPA2 or CPA5 or CPA6
   Evidence: PMID 1309362

38. Peroxidase, EC 1.11.1.7
   3 H2O2 + 2 Cyanosulfurous Acid Anion -> 6 H+ + 2 H2O + 2 sulfite + 2 Cyanate  (cytosol)
   Genes: TPO or PRDX6
   Evidence: PMID 11013238

39. Peroxidase, EC 1.11.1.7
   3 H2O2 + 2 Cyanosulfurous Acid Anion -> 6 H+ + 2 H2O + 2 sulfite + 2 Cyanate  (extracellular)
   Genes: LPO
   Evidence: PMID 11013238

40. Peroxidase, EC 1.11.1.7
   3 H2O2 + 2 Cyanosulfurous Acid Anion -> 6 H+ + 2 H2O + 2 sulfite + 2 Cyanate  (lysosome)
   Genes: MPO or PRDX6
   Evidence: PMID 11013238

41. Peroxidase, EC 1.11.1.7
   3 H2O2 + 2 Cyanosulfurous Acid Anion -> 6 H+ + 2 H2O + 2 sulfite + 2 Cyanate  (nucleus)
   Genes: MPO
   Evidence: PMID 11013238

42. Neurolysin, EC 3.4.24.16
   H2O + neurotensin <-> neurotensin 1-10 + neurotensin 11-13  (mitochondria)
   Genes: NLN
   Evidence: PMID 11284698, 8869556, 9257187

43. Thimet Oligopeptidase, EC 3.4.24.15
   2 H2O + Dynorphin B <-> dynorphin A-(1-5) + Dynorphin B (10-13) + Dynorphin B (6-9)  (cytosol)
   Evidence: PMID 11284698, 8373360

44. 2',3'-Cyclic-Nucleotide 3'-Phosphodiesterase, EC 3.1.4.37
   H2O + 2,3-cyclic-UMP <-> H+ + 3-UMP  (extracellular)
   Genes: CNP
   Evidence: PMID 12225906

45. Steroid 21-Monooxygenase, EC 1.14.99.10
   H+ + NADH + O2 + allopregnanolone -> H2O + NAD+ + 21-hydroxyallopregnanolone  (endoplasmic reticulum)
   Genes: CYP21A2
   Evidence: PMID 12376740

46. MAR03039
   H+ + NADH + O2 + 8-Dehydrocholesterol -> H2O + NAD+ + 27Alpha-Hydroxy-8-Dehydrocholesterol  (cytosol)
   Evidence: PMID 11254748, 12581873

47. MAR03040
   H+ + NADH + O2 + 8-Dehydrocholesterol -> H2O + NAD+ + 27Alpha-Hydroxy-8-Dehydrocholesterol  (mitochondria)
   Genes: CYP27A1
   Evidence: PMID 11254748, 12581873

48. Tripeptidyl-Peptidase I, EC 3.4.14.9
   H2O + neuromedin B <-> neuromedin B(1-3) + neuromedin B(4-10)  (lysosome)
   Genes: TPP1
   Evidence: PMID 12038963

49. Glucuronosyltransferase, EC 2.4.1.17
   UDP-glucuronate + 3-carboxy-alpha-chromanol -> UDP + alpha-CEHC-glucuronide  (endoplasmic reticulum)
   Genes: UGT2B10 or UGT2B28 or UGT2B4 or UGT1A6 or UGT2B7 or UGT2B15 or UGT2B17 or UGT2B11 or UGT1A5 or UGT1A9 or UGT1A1 or UGT1A10 or UGT1A3 or UGT1A7 or UGT1A4
   Evidence: PMID 10191290

50. Glucuronosyltransferase, EC 2.4.1.17
   UDP-glucuronate + gamma-carboxyethyl-hydroxychroman -> UDP + gamma-CEHC-glucuronide  (endoplasmic reticulum)
   Genes: UGT2B10 or UGT2B28 or UGT2B4 or UGT1A6 or UGT2B7 or UGT2B15 or UGT2B17 or UGT2B11 or UGT1A5 or UGT1A9 or UGT1A1 or UGT1A10 or UGT1A3 or UGT1A7 or UGT1A4
   Evidence: PMID 10191290

51. MAR03126, EC 2.5.1.18
   H2O + 5-Ht-Moduline <-> L-Leucyl-L-Serine + L-Alanyl-L-Leucine  (cytosol)
   Evidence: PMID 10440096

52. Peptidyl-Dipeptidase A, EC 3.4.15.1
   H2O + N-acetyl-seryl-aspartyl-lysyl-proline <-> N-acetyl-seryl-aspartate + lysyl-proline  (extracellular)
   Genes: ACE2 or ACE
   Evidence: PMID 11244003

53. Quinine 3-Monooxygenase, EC 1.14.13.67
   H+ + NADPH + O2 + Diazepam -> formaldehyde + H2O + NADP+ + Nordazepam  (cytosol)
   Evidence: PMID 9586962

54. Quinine 3-Monooxygenase, EC 1.14.13.67
   H+ + NADPH + O2 + Diazepam -> H2O + NADP+ + formaldehyde + Nordazepam  (endoplasmic reticulum)
   Genes: CYP3A4
   Evidence: PMID 9586962

55. Peroxidase, EC 1.11.1.7
   chloride + H+ + H2O2 <-> H2O + hypochlorite  (extracellular)
   Genes: LPO
   Evidence: PMID 10753880

56. Peroxidase, EC 1.11.1.7
   H+ + nitrite + hypochlorite <-> H2O + nitryl-chloride  (extracellular)
   Genes: LPO
   Evidence: PMID 9450756

57. Peroxidase, EC 1.11.1.7
   H+ + H2O2 + chloride <-> H2O + hypochlorite  (lysosome)
   Genes: MPO or PRDX6
   Evidence: PMID 10753880

58. Peroxidase, EC 1.11.1.7
   H+ + hypochlorite + nitrite <-> H2O + nitryl-chloride  (lysosome)
   Genes: MPO or PRDX6
   Evidence: PMID 9450756

59. Peroxidase, EC 1.11.1.7
   H+ + H2O2 + chloride <-> H2O + hypochlorite  (nucleus)
   Genes: MPO
   Evidence: PMID 10753880

60. Peroxidase, EC 1.11.1.7
   H+ + hypochlorite + nitrite <-> H2O + nitryl-chloride  (nucleus)
   Genes: MPO
   Evidence: PMID 9450756

61. Beta-Glucuronidase, EC 3.2.1.31
   H2O + gamma-CEHC-glucuronide <-> H+ + glucuronate + gamma-carboxyethyl-hydroxychroman  (extracellular)
   Genes: KL
   Evidence: PMID 10191290

62. Beta-Glucuronidase, EC 3.2.1.31
   H2O + alpha-CEHC-glucuronide <-> H+ + glucuronate + 3-carboxy-alpha-chromanol  (extracellular)
   Genes: KL
   Evidence: PMID 10191290, 10690708, 11087858, 11818531

63. Beta-Glucuronidase, EC 3.2.1.31
   H2O + gamma-CEHC-glucuronide <-> glucuronate + H+ + gamma-carboxyethyl-hydroxychroman  (lysosome)
   Genes: GUSB
   Evidence: PMID 10191290

64. Beta-Glucuronidase, EC 3.2.1.31
   H2O + alpha-CEHC-glucuronide <-> glucuronate + H+ + 3-carboxy-alpha-chromanol  (lysosome)
   Genes: GUSB
   Evidence: PMID 10191290, 10690708, 11087858, 11818531

65. Glucuronosyltransferase, EC 2.4.1.17
   UDP-glucuronate + 2-Hydroxyamino-3,8-Dimethylimidazo[4,5-F]Quinoxaline -> H+ + UDP + 2-Hydroxyamino-Meiqx-N2-(Beta-1-Glucosiduronyl)-2-Hydroxyamino-3,8-Dimethylimidazo[4,5-F]Quinoxaline  (cytosol)
   Genes: UGT1A1
   Evidence: PMID 10537291

66. Glucuronosyltransferase, EC 2.4.1.17
   UDP-glucuronate + 2-Hydroxyamino-3,8-Dimethylimidazo[4,5-F]Quinoxaline -> H+ + UDP + 2-Hydroxyamino-Meiqx-N2-(Beta-1-Glucosiduronyl)-2-Hydroxyamino-3,8-Dimethylimidazo[4,5-F]Quinoxaline  (endoplasmic reticulum)
   Genes: UGT2B10 or UGT2B28 or UGT2B4 or UGT1A6 or UGT2B7 or UGT2B15 or UGT2B17 or UGT2B11 or UGT1A5 or UGT1A9 or UGT1A1 or UGT1A10 or UGT1A3 or UGT1A7 or UGT1A4
   Evidence: PMID 10537291

67. MAR03261
   3 DHA + 5 H+ + 5 O2- -> 3 10-peroxy-docosahexaenoate + 4 H2O  (cytosol)
   Evidence: PMID 10694406

68. MAR03914, EC 1.14.13.30
   3-(methylthio)propionic acid <-> Methanethiol + Acrylate  (cytosol)
   Evidence: PMID 479166

69. P-Cresol Sulfate Formation from P-Cresol
   PAPS + P-Cresol -> PAP + P-Cresol Sulfate  (cytosol)
   Genes: SULT1A1
   Evidence: PMID 19667173, 22306194

70. Indoxyl Formation from Indole
   H2O + NADP+ + Indole -> 2 H+ + NADPH + Indoxyl  (cytosol)
   Genes: CYP2E1
   Evidence: PMID 11808865, 12064372, 21343587

71. Indoxyl Sulfate Formation from Indoxyl
   PAPS + Indoxyl -> PAP + Indoxyl Sulfate  (cytosol)
   Genes: SULT1A1
   Evidence: PMID 11808865, 12064372, 21343587

72. Band Membrane Protein-Methyltransferase
   SAM + Band Membrane Protein (Universal, Erythrocyte --> 2.1,3,4.1) <-> H+ + SAH + Band Membrane Protein (Methylated, Universal, Erythrocyte -> 2.1,3,4.1)  (cytosol)
   Evidence: PMID 21749716

73. Oxaloacetate Decarboxylase
   H+ + OAA -> CO2 + pyruvate  (cytosol)
   Genes: FAHD1
   Evidence: PMID 25575590

74. Transport of De-Fuc Form of Pa6, Lysosomal
   de-Fuc form of PA6 (wo peptide linkage) [cytosol] <-> de-Fuc form of PA6 (wo peptide linkage) [lysosome]

75. MAR10070
   oxidized dithiothreitol + 3-hydroxy-2-methyl-3-phytyl-2,3-dihydronaphthoquinone -> dithiothreitol + 2,3-epoxy-2,3-dihydro-2-methyl-3-phytyl-1,4-naphthoquinone  (cytosol)

76. MAR20110
   H+ + OAA -> CO2 + pyruvate  (mitochondria)
   Genes: FAHD1
   Evidence: PMID 25575590

77. MAR20111, EC 2.3.3.9
   acetyl-CoA + glyoxalate + H2O -> CoA + H+ + malate  (mitochondria)
   Genes: CLYBL
   Evidence: PMID 24334609

78. MAR20014
   FADH2 + O2 -> FAD + H2O2  (peroxisome)
   Genes: ACOX1 or ACOX2 or ACOX3 or DAO or DDO or NOS2 or PAOX or PIPOX or XDH
   Evidence: PMID 30378035

79. MAR20167
   ubiquinone [mitochondria] + FMNH2 [cytosol] <-> FMN [cytosol] + ubiquinol [mitochondria]
   Genes: DHODH
   Evidence: PMID 34428349

80. MAR20168
   [protein]-N6-(lipoyl)lysine [cytosol] -> lipoamide [mitochondria]
   Genes: LIPT1
   Evidence: PMID 29987032

Genes: CA12, CA2, CA9, CA14, CA6, CA4, CA1, CA3, CA7, CA13, PRDX6, EPX, CAT, PXDN, LPO, ADHFE1, ADH6, PTGR3, ADH1A, ADH7, ADH1B, ADH5, ADH4, ADH1C, LHPP, PPA2, PRUNE1, PPA1, MPO, TPO, FDXR, TXNRD1, SCD, SCD5, ALPL, ALDH3B1, ALDH3A1, ALDH3B2, ALDH1A3, UROD, SOAT1, SOAT2, GPAT3, GPAT4, GLB1, RRM2B, TXN2, RRM1, RRM2, TXN, ACE2, NLN, CNP, CYP21A2, CYP27A1, CMA1, CPA1, CPA2, CPA5, CPA6, TPP1, UGT2B10, UGT2B28, UGT2B4, UGT1A6, UGT2B7, UGT2B15, UGT2B17, UGT2B11, UGT1A5, UGT1A9, UGT1A1, UGT1A10, UGT1A3, UGT1A7, UGT1A4, ACE, CYP3A4, KL, GUSB, SULT1A1, CYP2E1, FAHD1, CLYBL, ACOX1, ACOX2, ACOX3, DAO, DDO, NOS2, PAOX, PIPOX, XDH, DHODH, LIPT1

Subsystem: Miscellaneous